Pantothenate and CoA biosynthesis in an organism or community that the file does not name
Subsystem of iCTH775 (maranasgroup/iCTH669), a genome-scale metabolic model of an organism or community that the file does not name. It holds 5 reactions and 3 genes.
The model file names no subsystems; reactions are grouped by the subsystem or pathway that their identifiers have in BiGG, VMH, KEGG or MetaCyc, so a group may be only a fragment of its pathway.

1. Aldehyde dehydrogenase  3 aminopropanal  NAD (ALDD22x), EC 1.2.1.3, 1.2.1.5, 1.2.1.19
   3 Aminopropanal c + H2O_c + NAD_c -> beta Alanine c + 2 H plus c + NADH_c  (cytosol)
   Genes: GenBank_Aldehyde_Dehydrogenase

2. ATP:pantetheine 4'-phosphotransferase (APNPT), EC 2.7.1.33, 2.7.1.34
   ATP_c + Pantetheine_c -> ADP_c + H plus c + Phosphopantetheine_c  (cytosol)
   Genes: CLO1313_RS00905_CDS_1 [CLO1313_RS00905]

3. ATP:pantothenoyl-L-cysteine 4'-phosphotransferase (APCPT), EC 2.7.1.33
   ATP_c + N Pantothenoylcysteine c -> R 4 Phosphopantothenoyl L cysteine c + ADP_c + H plus c  (cytosol)
   Genes: CLO1313_RS00905_CDS_1 [CLO1313_RS00905]

4. 5,10-Methylenetetrahydrofolate:3-methyl-2-oxobutanoate hydroxymethyltransferase (MTMOHT), EC 2.1.2.11
   3 Methyl 2 oxobutanoate c + 5 10 Methylenetetrahydrofolate c + H2O_c -> 2 Dehydropantoate c + Tetrahydrofolate_c  (cytosol)
   Genes: GenBank_3__methyl__2__oxobutanoate_hydroxymethyltransferase

5. 2-dehydropantoate formaldehyde-lyase (3-methyl-2-oxobutanoate-forming) (2DHPFALDL), EC 2.1.2.11
   2 Dehydropantoate c -> 3 Methyl 2 oxobutanoate c + formaldehyde  (cytosol)
   Genes: GenBank_3__methyl__2__oxobutanoate_hydroxymethyltransferase